Galactose metabolism in Lactobacillus johnsonii pf01
Subsystem of AGORA2 Lactobacillus johnsonii pf01, a genome-scale metabolic model of Lactobacillus johnsonii pf01, version 2.01. It holds 12 reactions and 14 genes.
Reactions are grouped by the subsystem they have in other AGORA2 strains.

1. 6-phospho-beta-galactosidase (6PGALSZ), EC 3.2.1.85
   H2O + Lactose 6-phosphate <-> 6-Phospho-D-galactose + D-glucose  (cytoplasm)

2. 6-phospho-beta-galactosidase (6PGALSZ2i), EC 3.2.1.85
   H2O + Lactose 6-phosphate <-> 6-Phospho-D-galactose + beta D-glucose  (cytoplasm)
   Genes: lacG or PF01_RS01060

3. galactose-6-phosphate isomerase (GAL6PI), EC 5.3.1.26
   6-Phospho-D-galactose <-> D-Tagatose 6-phosphate  (cytoplasm)
   Genes: PF01_RS01035 or PF01_RS01040

4. 3-Ketolactose galactohydrolase (KLGH)
   3-Ketolactose + H2O <-> 3-Keto-beta-D-galactose + beta D-glucose  (cytoplasm)
   Genes: PF01_RS01135 or WP_004896894.1

5. b-galactosidase (LACZ), EC 3.2.1.23
   H2O + Lactose -> D-Galactose + D-glucose  (cytoplasm)
   Genes: PF01_RS01135 or WP_004896894.1 or PF01_RS01135 or WP_004896894.1

6. Galactokinase (GALK), EC 2.7.1.6
   ATP + D-Galactose -> ADP + D-galactopyranose 1-phosphate + H+  (cytoplasm)
   Genes: WP_004897714.1 or PF01_RS04940

7. galactose-1-phosphate uridylyltransferase (irreversible) (GALTi)
   D-galactopyranose 1-phosphate + H+ + UTP -> Diphosphate + UDP-D-galactose(2-)  (cytoplasm)
   Genes: PF01_RS06795

8. UDPglucose 4-Epimerase (UDPG4E), EC 5.1.3.2
   UDPglucose <-> UDP-D-galactose(2-)  (cytoplasm)
   Genes: PF01_RS05985

9. UDPglucose-Hexose-1-Phosphate Uridylyltransferase (UGLT), EC 2.7.7.12
   D-galactopyranose 1-phosphate + UDPglucose <-> D-Glucose 1-phosphate + UDP-D-galactose(2-)  (cytoplasm)

10. UTP-Glucose-1-Phosphate Uridylyltransferase (GALU), EC 2.7.7.9
   D-Glucose 1-phosphate + H+ + UTP <-> Diphosphate + UDPglucose  (cytoplasm)
   Genes: PF01_RS01760 or galU

11. 1,4-Lactone hydroxyacylhydrolase (LHAH)
   1,4-Lactone + H2O <-> 4-Hydroxyacid + H+  (cytoplasm)
   Genes: WP_004898901.1

12. Tagatose-bisphosphate aldolase (TGBPA), EC 4.1.2.40
   D-Tagatose 1,6-biphosphate <-> Dihydroxyacetone phosphate + Glyceraldehyde 3-phosphate  (cytoplasm)
   Genes: PF01_RS08165